A KEGG organism pathway
Organism: Bacillus amyloliquefaciens CC178 (Prokaryotes > Bacteria > Bacilli > Bacillus)
Projected from a reference pathway through KEGG orthologs, so not all of it need apply to this organism.
Only part of this genome's gene assignments is listed here. (part 1 of 2)

Reaction sequence 1
1) beta-D-Glucose 6-phosphate <=> D-Glucono-1,5-lactone 6-phosphate. beta-D-Glucose 6-phosphate + NADP+ <=> D-Glucono-1,5-lactone 6-phosphate + NADPH + H+ (R02736, EC 1.1.1.363, 1.1.1.49). Catalysed by glucose-6-phosphate 1-dehydrogenase: U471_22910. Alternatively: beta-D-Glucose 6-phosphate + NAD+ <=> D-Glucono-1,5-lactone 6-phosphate + NADH + H+ (R10907, EC 1.1.1.363). Catalysed by glucose-6-phosphate 1-dehydrogenase: U471_22910.
2) D-Glucono-1,5-lactone 6-phosphate <=> 6-Phospho-D-gluconate. D-Glucono-1,5-lactone 6-phosphate + H2O <=> 6-Phospho-D-gluconate (R02035, EC 3.1.1.31). Catalysed by 6-phosphogluconolactonase: U471_13000.
3) 6-Phospho-D-gluconate <=> D-Ribulose 5-phosphate. 6-Phospho-D-gluconate + NADP+ <=> D-Ribulose 5-phosphate + CO2 + NADPH + H+ (R01528, EC 1.1.1.44). Catalysed by 6-phosphogluconate dehydrogenase: U471_22920. Alternatively: 6-Phospho-D-gluconate + NAD+ <=> D-Ribulose 5-phosphate + CO2 + NADH + H+ (R10221, EC 1.1.1.343). Catalysed by 6-phosphogluconate dehydrogenase: U471_22920.
4) D-Ribulose 5-phosphate <=> D-Xylulose 5-phosphate (R01529, EC 5.1.3.1). Catalysed by ribulose-phosphate 3-epimerase: U471_16020.
5) From the product of step 3: D-Ribulose 5-phosphate <=> D-Ribose 5-phosphate. D-Ribose 5-phosphate <=> D-Ribulose 5-phosphate (R01056, EC 5.3.1.6). Catalysed by ribose 5-phosphate isomerase B: U471_35520.
6) D-Ribose 5-phosphate + D-Xylulose 5-phosphate <=> Sedoheptulose 7-phosphate + D-Glyceraldehyde 3-phosphate. Sedoheptulose 7-phosphate + D-Glyceraldehyde 3-phosphate <=> D-Ribose 5-phosphate + D-Xylulose 5-phosphate (R01641, EC 2.2.1.1). Catalysed by transketolase: U471_18200.
7) Sedoheptulose 7-phosphate + D-Glyceraldehyde 3-phosphate <=> D-Erythrose 4-phosphate + D-Fructose 6-phosphate (R08575, EC 2.2.1.2). Catalysed by transaldolase: U471_35720.
8) D-Erythrose 4-phosphate + D-Xylulose 5-phosphate <=> D-Fructose 6-phosphate + D-Glyceraldehyde 3-phosphate. D-Fructose 6-phosphate + D-Glyceraldehyde 3-phosphate <=> D-Erythrose 4-phosphate + D-Xylulose 5-phosphate (R01067, EC 2.2.1.1). Catalysed by transketolase: U471_18200.
9) D-Fructose 6-phosphate <=> alpha-D-Glucose 6-phosphate. alpha-D-Glucose 6-phosphate <=> D-Fructose 6-phosphate (R13199, EC 5.3.1.9). Catalysed by glucose-6-phosphate isomerase: U471_29420.
10) alpha-D-Glucose 6-phosphate <=> beta-D-Glucose 6-phosphate (R02739, EC 5.3.1.9). Catalysed by glucose-6-phosphate isomerase: U471_29420.

Reaction sequence 2
1) D-Galacturonate <=> D-Tagaturonate (R01983, EC 5.3.1.12). Catalysed by glucuronate isomerase: U471_12420.
2) D-Tagaturonate <=> D-Altronate. D-Altronate + NAD+ <=> D-Tagaturonate + NADH + H+ (R02555, EC 1.1.1.58). Catalysed by tagaturonate reductase: U471_12450.
3) D-Altronate <=> 2-Dehydro-3-deoxy-D-gluconate. D-Altronate <=> 2-Dehydro-3-deoxy-D-gluconate + H2O (R01540, EC 4.2.1.7). Catalysed by altronate hydrolase: U471_12460.
4) 2-Dehydro-3-deoxy-D-gluconate <=> 2-Dehydro-3-deoxy-6-phospho-D-gluconate. ATP + 2-Dehydro-3-deoxy-D-gluconate <=> ADP + 2-Dehydro-3-deoxy-6-phospho-D-gluconate (R01541, EC 2.7.1.45). Catalysed by 2-dehydro-3-deoxygluconokinase: U471_18480.
5) 2-Dehydro-3-deoxy-6-phospho-D-gluconate <=> Pyruvate + D-Glyceraldehyde 3-phosphate. 2-Dehydro-3-deoxy-6-phospho-D-gluconate <=> D-Glyceraldehyde 3-phosphate + Pyruvate (R05605, EC 4.1.2.14). Catalysed by 2-dehydro-3-deoxyphosphogluconate aldolase / (4S)-4-hydroxy-2-oxoglutarate aldolase: U471_18500.

Reaction sequence 3 (genes listed for only part of it)
1) Oxaloacetate + Propanoyl-CoA <=> 2-Methylcitrate. 2-Methylcitrate + CoA <=> Propanoyl-CoA + Oxaloacetate + H2O (R00931, EC 2.3.3.5). Catalysed by 2-methylcitrate synthase: U471_27220.
2) 2-Methylcitrate <=> 2-Methyl-trans-aconitate. Reaction R11263.
3) 2-Methyl-trans-aconitate <=> (Z)-But-2-ene-1,2,3-tricarboxylate. Reaction R11264.
- Alternative to steps 2-3: 2-Methylcitrate <=> (Z)-But-2-ene-1,2,3-tricarboxylate. 2-Methylcitrate <=> (Z)-But-2-ene-1,2,3-tricarboxylate + H2O (R04424, EC 4.2.1.79). Catalysed by 2-methylcitrate dehydratase: U471_23160.
4) (Z)-But-2-ene-1,2,3-tricarboxylate <=> (2S,3R)-3-Hydroxybutane-1,2,3-tricarboxylate. (2S,3R)-3-Hydroxybutane-1,2,3-tricarboxylate <=> (Z)-But-2-ene-1,2,3-tricarboxylate + H2O (R04425, EC 4.2.1.99). Catalysed by aconitate hydratase A / 2-methylisocitrate dehydratase: U471_18330.
5) (2S,3R)-3-Hydroxybutane-1,2,3-tricarboxylate <=> Succinate. (2S,3R)-3-Hydroxybutane-1,2,3-tricarboxylate <=> Pyruvate + Succinate (R00409, EC 4.1.3.30). Catalysed by methylisocitrate lyase: U471_23150.
6) Succinate <=> Fumarate. Quinone + Succinate <=> Hydroquinone + Fumarate (R02164, EC 1.3.5.1). Catalysed by succinate dehydrogenase flavoprotein subunit: U471_26480; succinate dehydrogenase iron-sulfur subunit: U471_26470; succinate dehydrogenase cytochrome b subunit: U471_26490.
7) Fumarate <=> (S)-Malate. (S)-Malate <=> Fumarate + H2O (R01082, EC 4.2.1.2). Catalysed by fumarate hydratase, class II: U471_31280.
8) (S)-Malate <=> Oxaloacetate. (S)-Malate + NAD+ <=> Oxaloacetate + NADH + H+ (R00342, EC 1.1.1.37). Catalysed by malate dehydrogenase: U471_27200.

Reaction sequence 4
1) D-Ribulose 5-phosphate + Formaldehyde <=> D-arabino-Hex-3-ulose 6-phosphate (R05338, EC 4.1.2.43). Catalysed by 3-hexulose-6-phosphate synthase: U471_03230.
2) D-arabino-Hex-3-ulose 6-phosphate <=> D-Fructose 6-phosphate (R05339, EC 5.3.1.27). Catalysed by 6-phospho-3-hexuloisomerase: U471_03220.
3) D-Fructose 6-phosphate <=> D-Fructose 1,6-bisphosphate. ATP + D-Fructose 6-phosphate <=> ADP + D-Fructose 1,6-bisphosphate (R00756, EC 2.7.1.11). Catalysed by 6-phosphofructokinase 1: U471_27280.
4) D-Fructose 1,6-bisphosphate <=> D-Glyceraldehyde 3-phosphate. D-Fructose 1,6-bisphosphate <=> Glycerone phosphate + D-Glyceraldehyde 3-phosphate (R01068, EC 4.1.2.13). Catalysed by fructose-bisphosphate aldolase, class II: U471_35730.

Reaction sequence 5
1) Sulfate <=> Adenylyl sulfate. ATP + Sulfate <=> Diphosphate + Adenylyl sulfate (R00529, EC 2.7.7.4). Catalysed by sulfate adenylyltransferase: U471_15810.
2) Adenylyl sulfate <=> 3'-Phosphoadenylyl sulfate. ATP + Adenylyl sulfate <=> ADP + 3'-Phosphoadenylyl sulfate (R00509, EC 2.7.1.25). Catalysed by adenylylsulfate kinase: U471_15820.
3) 3'-Phosphoadenylyl sulfate <=> Sulfite. Thioredoxin + 3'-Phosphoadenylyl sulfate <=> Thioredoxin disulfide + Sulfite + Adenosine 3',5'-bisphosphate (R02021, EC 1.8.4.8). Catalysed by phosphoadenosine phosphosulfate reductase: U471_15790.
4) Sulfite <=> Hydrogen sulfide. Hydrogen sulfide + 3 NADP+ + 3 H2O <=> Sulfite + 3 NADPH + 3 H+ (R00858, EC 1.8.1.2). Catalysed by sulfite reductase (NADPH) flavoprotein alpha-component: U471_31760; sulfite reductase (NADPH) hemoprotein beta-component: U471_31750.

Reaction sequence 6
1) Nitrate <=> Nitrite. Nitrite + Acceptor + H2O <=> Nitrate + Reduced acceptor (R00798, EC 1.7.99.-). Catalysed by nitrate reductase / nitrite oxidoreductase, alpha subunit: U471_35880; nitrate reductase / nitrite oxidoreductase, beta subunit: U471_35870; assimilatory nitrate reductase catalytic subunit: U471_03120; nitrate reductase gamma subunit: U471_35850.
2) Nitrite <=> Ammonia. Ammonia + 3 NAD+ + 2 H2O <=> Nitrite + 3 NADH + 3 H+ (R00787, EC 1.7.1.4). Catalysed by nitrite reductase [NAD(P)H] small subunit: U471_03100; nitrite reductase [NAD(P)H] large subunit: U471_03130. Alternatively: Ammonia + 3 NADP+ + 2 H2O <=> Nitrite + 3 NADPH + 3 H+ (R00789, EC 1.7.1.4). Catalysed by nitrite reductase [NAD(P)H] small subunit: U471_03100; nitrite reductase [NAD(P)H] large subunit: U471_03130.

Reaction sequence 7
1) Acetyl-CoA <=> Acetyl phosphate. Acetyl-CoA + Orthophosphate <=> CoA + Acetyl phosphate (R00230, EC 2.3.1.8). Catalysed by phosphate acetyltransferase: U471_36300.
2) Acetyl phosphate <=> Acetate. ATP + Acetate <=> ADP + Acetyl phosphate (R00315, EC 2.7.2.1). Catalysed by acetate kinase: U471_27460.

Reaction sequence 8 (genes listed for only part of it)
1) CO2 + D-Ribulose 1,5-bisphosphate <=> 3-Phospho-D-glycerate. Reaction R00024.
2) 3-Phospho-D-glycerate <=> 3-Phospho-D-glyceroyl phosphate. ATP + 3-Phospho-D-glycerate <=> ADP + 3-Phospho-D-glyceroyl phosphate (R01512, EC 2.7.2.3). Catalysed by phosphoglycerate kinase: U471_32460.
3) 3-Phospho-D-glyceroyl phosphate <=> D-Glyceraldehyde 3-phosphate. D-Glyceraldehyde 3-phosphate + Orthophosphate + NAD+ <=> 3-Phospho-D-glyceroyl phosphate + NADH + H+ (R01061, EC 1.2.1.12, 1.2.1.59). Catalysed by glyceraldehyde 3-phosphate dehydrogenase (phosphorylating): U471_32480; glyceraldehyde-3-phosphate dehydrogenase (NAD(P)+) (phosphorylating): U471_27080. Alternatively: D-Glyceraldehyde 3-phosphate + Orthophosphate + NADP+ <=> 3-Phospho-D-glyceroyl phosphate + NADPH + H+ (R01063, EC 1.2.1.59). Catalysed by glyceraldehyde-3-phosphate dehydrogenase (NAD(P)+) (phosphorylating): U471_27080.
4) D-Glyceraldehyde 3-phosphate <=> Glycerone phosphate (R01015, EC 5.3.1.1). Catalysed by triosephosphate isomerase (TIM): U471_32450.
5) D-Glyceraldehyde 3-phosphate + Glycerone phosphate <=> D-Fructose 1,6-bisphosphate. Reaction R01068 (U471_35730), as in step 4 of reaction sequence 4.
6) D-Fructose 1,6-bisphosphate <=> D-Fructose 6-phosphate. D-Fructose 1,6-bisphosphate + H2O <=> D-Fructose 6-phosphate + Orthophosphate (R00762, EC 3.1.3.11). Catalysed by fructose-1,6-bisphosphatase II: U471_35700; fructose-1,6-bisphosphatase III: U471_38600.
7) D-Fructose 6-phosphate + D-Glyceraldehyde 3-phosphate <=> D-Erythrose 4-phosphate + D-Xylulose 5-phosphate. Reaction R01067 (U471_18200), as in step 8 of reaction sequence 1.
8) D-Erythrose 4-phosphate + Glycerone phosphate <=> Sedoheptulose 1,7-bisphosphate. Sedoheptulose 1,7-bisphosphate <=> Glycerone phosphate + D-Erythrose 4-phosphate (R01829, EC 4.1.2.13). Catalysed by fructose-bisphosphate aldolase, class II: U471_35730.
9) From the product of step 7: D-Erythrose 4-phosphate + D-Fructose 6-phosphate <=> Sedoheptulose 7-phosphate + D-Glyceraldehyde 3-phosphate. Reaction R08575 (U471_35720), as in step 7 of reaction sequence 1.
10) From the product of step 8: Sedoheptulose 1,7-bisphosphate <=> Sedoheptulose 7-phosphate. Reaction R01845.
11) Sedoheptulose 7-phosphate + D-Glyceraldehyde 3-phosphate <=> D-Ribose 5-phosphate + D-Xylulose 5-phosphate. Reaction R01641 (U471_18200), as in step 6 of reaction sequence 1.
12) D-Ribose 5-phosphate <=> D-Ribulose 5-phosphate. Reaction R01056 (U471_35520), as in step 5 of reaction sequence 1.
13) From the product of step 11: D-Xylulose 5-phosphate <=> D-Ribulose 5-phosphate. Reaction R01529 (U471_16020), as in step 4 of reaction sequence 1.
14) D-Ribulose 5-phosphate <=> D-Ribulose 1,5-bisphosphate. Reaction R01523.

Reaction sequence 9 (genes listed for only part of it)
1) Acetyl-CoA <=> Pyruvate. Reaction R01196 or R10866.
2) Pyruvate <=> Phosphoenolpyruvate. Reaction R00199 or R00206.
3) Phosphoenolpyruvate <=> Oxaloacetate. Reaction R00345.
- Alternative to steps 2-3: Pyruvate <=> Oxaloacetate. ATP + Pyruvate + HCO3- <=> ADP + Orthophosphate + Oxaloacetate (R00344, EC 6.4.1.1). Catalysed by pyruvate carboxylase: U471_15060.
4) Oxaloacetate <=> (S)-Malate. Reaction R00342 (U471_27200), as in step 8 of reaction sequence 3.
5) (S)-Malate <=> Fumarate. Reaction R01082 (U471_31280), as in step 7 of reaction sequence 3.
6) Fumarate <=> Succinate. Reaction R02164 (U471_26480, U471_26470, U471_26490), as in step 6 of reaction sequence 3.
7) Succinate <=> Succinyl-CoA. ATP + Succinate + CoA <=> ADP + Orthophosphate + Succinyl-CoA (R00405, EC 6.2.1.5). Catalysed by succinyl-CoA synthetase alpha subunit: U471_16330; succinyl-CoA synthetase beta subunit: U471_16320.
8) Succinyl-CoA <=> 2-Oxoglutarate. Reaction R01197.
9) 2-Oxoglutarate <=> Isocitrate. Isocitrate + NADP+ <=> 2-Oxoglutarate + CO2 + NADPH + H+ (R00267, EC 1.1.1.42). Catalysed by isocitrate dehydrogenase: U471_27210.
10) Isocitrate <=> cis-Aconitate. Isocitrate <=> cis-Aconitate + H2O (R01900, EC 4.2.1.3). Catalysed by aconitate hydratase A / 2-methylisocitrate dehydratase: U471_18330.
11) cis-Aconitate <=> Citrate. Citrate <=> cis-Aconitate + H2O (R01325, EC 4.2.1.3). Catalysed by aconitate hydratase A / 2-methylisocitrate dehydratase: U471_18330.
12) Citrate <=> (3S)-Citryl-CoA. Reaction R01322.
13) (3S)-Citryl-CoA <=> Oxaloacetate + Acetyl-CoA. Reaction R00354.

Further reactions
- Acetyl-CoA <=> Malonyl-CoA. ATP + Acetyl-CoA + HCO3- <=> ADP + Orthophosphate + Malonyl-CoA (R00742, EC 6.4.1.2). Catalysed by acetyl-CoA carboxylase, biotin carboxylase subunit: U471_18920, U471_23460; acetyl-CoA carboxylase carboxyl transferase subunit alpha: U471_27290; acetyl-CoA carboxylase carboxyl transferase subunit beta: U471_27300; acetyl-CoA carboxylase biotin carboxyl carrier protein: U471_18910, U471_23470.
- Propenoyl-CoA <=> Propanoyl-CoA. Propanoyl-CoA + NADP+ <=> Propenoyl-CoA + NADPH + H+ (R00919, EC 1.3.1.-). Catalysed by acrylyl-CoA reductase (NADPH): U471_06050.
- Propanoyl-CoA <=> (S)-Methylmalonyl-CoA. ATP + Propanoyl-CoA + HCO3- <=> ADP + Orthophosphate + (S)-Methylmalonyl-CoA (R01859, EC 6.4.1.3). Catalysed by propionyl-CoA carboxylase beta subunit: U471_22970.
- (S)-Methylmalonyl-CoA <=> (R)-Methylmalonyl-CoA. (R)-Methylmalonyl-CoA <=> (S)-Methylmalonyl-CoA (R02765, EC 5.1.99.1). Catalysed by methylmalonyl-CoA/ethylmalonyl-CoA epimerase: U471_22980.
- Crotonoyl-CoA <=> (S)-3-Hydroxybutanoyl-CoA. (S)-3-Hydroxybutanoyl-CoA <=> Crotonoyl-CoA + H2O (R03026, EC 4.2.1.17). Catalysed by enoyl-CoA hydratase: U471_26580.
- (S)-3-Hydroxybutanoyl-CoA <=> Acetoacetyl-CoA. (S)-3-Hydroxybutanoyl-CoA + NAD+ <=> Acetoacetyl-CoA + NADH + H+ (R01975, EC 1.1.1.35). Catalysed by 3-hydroxyacyl-CoA dehydrogenase: U471_31020.
- Acetoacetyl-CoA <=> Acetyl-CoA. 2 Acetyl-CoA <=> CoA + Acetoacetyl-CoA (R00238, EC 2.3.1.16, 2.3.1.9). Catalysed by acetyl-CoA C-acetyltransferase: U471_23200; acetyl-CoA acyltransferase: U471_31010.
- Catechol <=> 2-Hydroxymuconate semialdehyde. Catechol + Oxygen <=> 2-Hydroxymuconate semialdehyde (R00816, EC 1.13.11.2). Catalysed by catechol 2,3-dioxygenase: U471_08290.
- 2-Hydroxymuconate <=> gamma-Oxalocrotonate (R03966, EC 5.3.2.6). Catalysed by 4-oxalocrotonate tautomerase: U471_36100.
- 4-Methylcatechol <=> 2-Hydroxy-5-methyl-cis,cis-muconic semialdehyde. 4-Methylcatechol + Oxygen <=> 2-Hydroxy-5-methyl-cis,cis-muconic semialdehyde (R05295, EC 1.13.11.2). Catalysed by catechol 2,3-dioxygenase: U471_08290.
- 2-Hydroxy-5-methyl-cis,cis-muconate <=> 2-Oxo-5-methyl-cis-muconate (R05389, EC 5.3.2.6). Catalysed by 4-oxalocrotonate tautomerase: U471_36100.
- (2S)-Ethylmalonyl-CoA <=> (2R)-Ethylmalonyl-CoA (R09979, EC 5.1.99.1). Catalysed by methylmalonyl-CoA/ethylmalonyl-CoA epimerase: U471_22980.
- Oxaloacetate + Acetyl-CoA <=> Citrate. Citrate + CoA <=> Acetyl-CoA + H2O + Oxaloacetate (R00351, EC 2.3.3.1, 2.3.3.5). Catalysed by citrate synthase: U471_09520, U471_23170; 2-methylcitrate synthase: U471_27220.
- Isocitrate <=> Oxalosuccinate. Isocitrate + NADP+ <=> Oxalosuccinate + NADPH + H+ (R01899, EC 1.1.1.42). Catalysed by isocitrate dehydrogenase: U471_27210.
- Oxalosuccinate <=> 2-Oxoglutarate. Oxalosuccinate <=> 2-Oxoglutarate + CO2 (R00268, EC 1.1.1.42). Catalysed by isocitrate dehydrogenase: U471_27210.
- 2-Oxoglutarate <=> L-Glutamate. L-Glutamate + NADP+ + H2O <=> 2-Oxoglutarate + Ammonia + NADPH + H+ (R00248, EC 1.4.1.13). Catalysed by glutamate synthase (NADPH) large chain: U471_19160; glutamate synthase (NADPH) small chain: U471_19150.
- 5-Aminopentanoate <=> 5-Oxopentanoate. 5-Aminopentanoate + 2-Oxoglutarate <=> 5-Oxopentanoate + L-Glutamate (R02274, EC 2.6.1.48). Catalysed by 4-aminobutyrate aminotransferase / (S)-3-amino-2-methylpropionate transaminase / 5-aminovalerate transaminase: U471_03800.
- 5-Oxopentanoate <=> Glutarate. 5-Oxopentanoate + NAD+ + H2O <=> Glutarate + NADH + H+ (R02401, EC 1.2.1.20). Catalysed by succinate-semialdehyde dehydrogenase / glutarate-semialdehyde dehydrogenase: U471_03810.
- L-Lysine <=> D-Lysine (R00460, EC 5.1.1.10). Catalysed by amino-acid racemase: U471_05150.
- Glycine <=> L-Serine. 5,10-Methylenetetrahydrofolate + Glycine + H2O <=> Tetrahydrofolate + L-Serine (R00945, EC 2.1.2.1). Catalysed by glycine hydroxymethyltransferase: U471_35500.
- Hydroxypyruvate <=> D-Glycerate. D-Glycerate + NAD+ <=> Hydroxypyruvate + NADH + H+ (R01388, EC 1.1.1.81). Catalysed by glyoxylate/hydroxypyruvate/2-ketogluconate reductase: U471_33170.
- D-Glycerate <=> 2-Phospho-D-glycerate. D-Glycerate + ATP <=> 2-Phospho-D-glycerate + ADP (R08572, EC 2.7.1.165). Catalysed by glycerate 2-kinase: U471_00140.
- 2-Phospho-D-glycerate <=> Phosphoenolpyruvate. 2-Phospho-D-glycerate <=> Phosphoenolpyruvate + H2O (R00658, EC 4.2.1.11). Catalysed by enolase 1/2/3: U471_32430.
- (3S)-3-Hydroxyadipyl-CoA <=> 3-Oxoadipyl-CoA. (3S)-3-Hydroxyadipyl-CoA + NAD+ <=> 3-Oxoadipyl-CoA + NADH + H+ (R06941, EC 1.1.1.157). Catalysed by 3-hydroxybutyryl-CoA dehydrogenase: U471_23190.
- 3-Oxoadipyl-CoA <=> Succinyl-CoA. Succinyl-CoA + Acetyl-CoA <=> CoA + 3-Oxoadipyl-CoA (R00829, EC 2.3.1.16). Catalysed by acetyl-CoA acyltransferase: U471_31010.
- Acetate <=> Acetyl-CoA. ATP + Acetate + CoA <=> AMP + Diphosphate + Acetyl-CoA (R00235, EC 6.2.1.1). Catalysed by acetyl-CoA synthetase: U471_27920.
- 10-Formyltetrahydrofolate <=> 5,10-Methenyltetrahydrofolate. 5,10-Methenyltetrahydrofolate + H2O <=> 10-Formyltetrahydrofolate + H+ (R01655, EC 3.5.4.9). Catalysed by methylenetetrahydrofolate dehydrogenase (NADP+) / methenyltetrahydrofolate cyclohydrolase: U471_23420.
- 5,10-Methenyltetrahydrofolate <=> 5,10-Methylenetetrahydrofolate. 5,10-Methylenetetrahydrofolate + NADP+ <=> 5,10-Methenyltetrahydrofolate + NADPH (R01220, EC 1.5.1.5). Catalysed by methylenetetrahydrofolate dehydrogenase (NADP+) / methenyltetrahydrofolate cyclohydrolase: U471_23420.
- (2R)-3-Sulfolactate <=> 3-Sulfopyruvate. (2R)-3-Sulfolactate + NAD+ <=> 3-Sulfopyruvate + NADH + H+ (R07136, EC 1.1.1.37). Catalysed by malate dehydrogenase: U471_27200.
- L-Aspartate <=> 4-Phospho-L-aspartate. ATP + L-Aspartate <=> ADP + 4-Phospho-L-aspartate (R00480, EC 2.7.2.4). Catalysed by aspartate kinase: U471_26510.
- 4-Phospho-L-aspartate <=> L-Aspartate 4-semialdehyde. L-Aspartate 4-semialdehyde + Orthophosphate + NADP+ <=> 4-Phospho-L-aspartate + NADPH + H+ (R02291, EC 1.2.1.11). Catalysed by aspartate-semialdehyde dehydrogenase: U471_16990.
- L-Ribulose 5-phosphate <=> D-Xylulose 5-phosphate (R05850, EC 5.1.3.4). Catalysed by L-ribulose-5-phosphate 4-epimerase: U471_26840.
- 3-Oxopropanoate <=> Acetyl-CoA. 3-Oxopropanoate + CoA + NAD+ <=> Acetyl-CoA + CO2 + NADH + H+ (R00705, EC 1.2.1.18, 1.2.1.27). Catalysed by malonate-semialdehyde dehydrogenase (acetylating) / methylmalonate-semialdehyde dehydrogenase: U471_38370.
- 3-Oxopropanoate <=> Acetyl-CoA. 3-Oxopropanoate + CoA + NADP+ <=> Acetyl-CoA + CO2 + NADPH + H+ (R00706, EC 1.2.1.18). Catalysed by malonate-semialdehyde dehydrogenase (acetylating) / methylmalonate-semialdehyde dehydrogenase: U471_38370.
- Oxaloacetate <=> Phosphoenolpyruvate. ATP + Oxaloacetate <=> ADP + Phosphoenolpyruvate + CO2 (R00341, EC 4.1.1.49). Catalysed by phosphoenolpyruvate carboxykinase (ATP): U471_28790.
- Nitrate <=> Nitrite. Nitrate + Hydroquinone <=> Nitrite + Quinone + H2O (R09497, EC 1.7.5.1). Catalysed by nitrate reductase / nitrite oxidoreductase, alpha subunit: U471_35880; nitrate reductase / nitrite oxidoreductase, beta subunit: U471_35870; nitrate reductase gamma subunit: U471_35850.
- Acetaldehyde <=> Acetate. Acetaldehyde + NAD+ + H2O <=> Acetate + NADH + H+ (R00710, EC 1.2.1.3). Catalysed by aldehyde dehydrogenase (NAD+): U471_38490.
- Glycolate <=> Glyoxylate. Glycolate + NADP+ <=> Glyoxylate + NADPH + H+ (R00465, EC 1.1.1.79). Catalysed by glyoxylate/hydroxypyruvate/2-ketogluconate reductase: U471_33170.
- Glycolate <=> Glyoxylate. Glycolate + Oxygen <=> Glyoxylate + Hydrogen peroxide (R00475, EC 1.1.3.15). Catalysed by glycolate dehydrogenase FAD-linked subunit: U471_26740; glycolate dehydrogenase iron-sulfur subunit: U471_26750.
- Glycolate <=> Glyoxylate. Glycolate + Acceptor <=> Glyoxylate + Reduced acceptor (R00476, EC 1.1.99.14). Catalysed by glycolate dehydrogenase FAD-linked subunit: U471_26740; glycolate dehydrogenase iron-sulfur subunit: U471_26750.
- Pyruvate <=> Phosphoenolpyruvate. ATP + Pyruvate <=> ADP + Phosphoenolpyruvate (R00200, EC 2.7.1.40). Catalysed by pyruvate kinase: U471_27270.

Name of this pathway: Microbial metabolism in diverse environments - Bacillus amyloliquefaciens CC178
KEGG pathway bamc01120
Class: Pathway map
